One subsystem of EMBL GEMs Vagococcus fluvialis bH819, a genome-scale metabolic model of Vagococcus fluvialis bH819: 17 reactions and 6 genes.
The model file names no subsystems; reactions are grouped by the subsystem or pathway that their identifiers have in BiGG, VMH, KEGG or MetaCyc, so a group may be only a fragment of its pathway.

reaction | equation | compartment | EC | gene rule | PMID
Cadmium (+2) transport in via permease (no H+) | Cadmium [periplasm] -> Cadmium [cytosol] | several | - | - | -
Chloride transport out via proton antiport (2:1) (periplasm) | H+ [cytosol] + 2 Chloride [periplasm] -> 2 Chloride [cytosol] + H+ [periplasm] | several | - | WP_086950679.1 | -
Cobalt (Co+2) ABC transporter (periplasm) | ATP [cytosol] + Co2+ [cytosol] + H2O [cytosol] -> ADP [cytosol] + H+ [cytosol] + Phosphate [cytosol] + Co2+ [periplasm] | several | - | WP_086951042.1 | -
Fe-enterobactin transport via ABC system (periplasm) | ATP [cytosol] + H2O [cytosol] + Fe-enterobactin [periplasm] -> ADP [cytosol] + Fe-enterobactin [cytosol] + H+ [cytosol] + Phosphate [cytosol] | several | 3.6.3.34 | - | -
Fe-enterobactin reduction (Fe(III)-unloading) | Flavin adenine dinucleotide reduced + 2 Fe-enterobactin -> 2 Enterochelin + Flavin adenine dinucleotide oxidized + 2 Fe2+ + 2 H+ | cytosol | - | - | -
Enterochelin transport (secretion periplasm) | Enterochelin [periplasm] + H+ [periplasm] -> H+ [cytosol] + Enterochelin [extracellular space] | several | - | - | -
Potassium transport in via proton symport (periplasm) | H+ [periplasm] + Potassium [periplasm] -> H+ [cytosol] + Potassium [cytosol] | several | - | WP_086950873.1 | -
Magnesium (Mg+2) transport in/out via proton antiport (periplasm) | 2 H+ [cytosol] + Magnesium [periplasm] <-> Magnesium [cytosol] + 2 H+ [periplasm] | several | - | - | -
Magnesium (Mg+2) ABC transporter (ubtake, periplasm) | ATP [cytosol] + H2O [cytosol] + Magnesium [periplasm] -> ADP [cytosol] + H+ [cytosol] + Magnesium [cytosol] + Phosphate [cytosol] | several | 3.6.3.2 | WP_086950734.1 or WP_086952136.1 or WP_086952535.1 | -
Nitrious oxide transport (diffusion) | Nitrous oxide [periplasm] <-> Nitrous oxide [cytosol] | several | - | none (spontaneous) | -
Ammonia reversible transport (periplasm) | Ammonium [periplasm] <-> Ammonium [cytosol] | several | - | none (spontaneous) | -
Phosphate reversible transport via symport (periplasm) | H+ [periplasm] + Phosphate [periplasm] <-> H+ [cytosol] + Phosphate [cytosol] | several | - | - | -
Salmochelin S4 Fe III transport via ABC system periplasm | ATP [cytosol] + H2O [cytosol] + Salmochelin-S4-Fe-III [periplasm] -> ADP [cytosol] + H+ [cytosol] + Phosphate [cytosol] + Salmochelin-S4-Fe-III [cytosol] | several | - | - | -
Salmochelin S4 Fe III reduction Fe III unloading | Flavin adenine dinucleotide reduced + 2 Salmochelin-S4-Fe-III -> Flavin adenine dinucleotide oxidized + 2 Fe2+ + 2 H+ + 2 Salmochelin-S4 | cytosol | - | - | -
Salmochelin S4 transport secretion periplasm | H+ [periplasm] + Salmochelin-S4 [periplasm] -> H+ [cytosol] + Salmochelin-S4 [extracellular space] | several | - | - | -
Nickle (Ni+2) transport out via proton antiport (periplasm) | Nickel [cytosol] + H+ [periplasm] -> H+ [cytosol] + Nickel [periplasm] | several | - | - | -
Nickel transport via ABC system (uptake, periplasm) | ATP [cytosol] + H2O [cytosol] + Nickel [periplasm] -> ADP [cytosol] + H+ [cytosol] + Nickel [cytosol] + Phosphate [cytosol] | several | 3.6.3.24 | WP_086952535.1 | -

Genes: WP_086950679.1, WP_086951042.1, WP_086950873.1, WP_086950734.1, WP_086952136.1, WP_086952535.1

Subsystem: Inorganic Ion Transport and Metabolism